KBase model GCF_000012745.1: Exchange and demand reactions
Organism: Thiobacillus denitrificans ATCC 25259
65 reactions.

Boundary reactions, extracellular space, leaves the system: CO2; Gly-Gln; Succinate; Vitamin B12r; Fumarate; Gly-Tyr; Gly-Phe; Glycine; ala-L-asp-L; Gly-Leu; Gly-Cys; ala-L-glu-L; Salicin; Sorbitol; Dulcose; D-Mannose; Hg2+; gly-glu-L; D-Mannitol; Sucrose; met-L-ala-L; Maltose; ocdca; Ala-His; Palmitate; Ursin; Gly-Met; Cys-Gly; ala-L-Thr-L; 4-Hydroxy-benzylalcohol; Ala-Gln; Cd2+; Cbl; L-alanylglycine; Myristic acid; Ala-Leu; gly-pro-L; gly-asn-L; GLUM; gly-asp-L; TRHL; Pb; N-Acetyl-D-glucosamine; Vitamin B12; D-Fructose.

Boundary reactions, extracellular space, both ways: Co2+; Zn2+; Mg; Cl-; Mn2+; fe3; D-Glucose; NH3; Na+; Phosphate; Ca2+; K+; O2; H+; H2O; Cu2+; Sulfate.

Boundary reactions, cytosol, leaves the system: glycogen(n-1); S-Adenosyl-4-methylthio-2-oxobutanoate; Biomass.